One subsystem of Published model iSB619, a genome-scale metabolic model of Staphylococcus aureus subsp. aureus N315: 3 reactions and 5 genes.
The model file names no subsystems; reactions are grouped by the subsystem or pathway that their identifiers have in BiGG, VMH, KEGG or MetaCyc, so a group may be only a fragment of its pathway.

reaction | equation | compartment | EC | gene rule | PMID
glycine transport via ABC system | ATP [cytosol] + Glycine [extraorganism] + H2O [cytosol] => ADP [cytosol] + Glycine [cytosol] + H+ [cytosol] + Phosphate [cytosol] | several | - | SA2227 and SA2226 and SA1519 | -
L-lysine transport via ABC system | ATP [cytosol] + H2O [cytosol] + L-Lysine [extraorganism] => ADP [cytosol] + H+ [cytosol] + L-Lysine [cytosol] + Phosphate [cytosol] | several | 3.6.3.21 | SA1169 or SA1505 | -
L-serine transport via ABC system | ATP [cytosol] + H2O [cytosol] + L-Serine [extraorganism] => ADP [cytosol] + H+ [cytosol] + Phosphate [cytosol] + L-Serine [cytosol] | several | - | SA2227 and SA2226 and SA1519 | -

Genes: SA2227, SA2226, SA1519, SA1169, SA1505

Subsystem: ATP-driven transport